1122979.3 (emmamglass/bacterialvaginosis_interactions): Vitamin B6 metabolism
Organism: Prevotella amnii DSM 23384 = JCM 14753
9 reactions and 4 genes.
The model file names no subsystems; reactions are grouped by the subsystem or pathway that their identifiers have in BiGG, VMH, KEGG or MetaCyc, so a group may be only a fragment of its pathway.
The model names genes by KEGG entries, such as pfus:ADJ77_02075. These are probably homologs, not this organism's own genes.

1. NAD-dependent threonine 4-phosphate dehydrogenase, EC 1.1.1.262
   NAD + 4-(Phosphonooxy)-threonine <-> 2-Amino-3-oxo-4-phosphonooxybutyrate + NADH + H+  (cytosol)
   Genes: pfus:ADJ77_02075

2. rxn05116
   H+ + 2-Amino-3-oxo-4-phosphonooxybutyrate -> CO2 + 3-Amino-2-oxopropyl phosphate  (cytosol)
   Genes: pfus:ADJ77_02075

3. pyridoxine 5'-phosphate synthase, EC 2.6.99.2
   1-deoxy-D-xylulose5-phosphate + 3-Amino-2-oxopropyl phosphate -> Pyridoxine phosphate + 2 H2O + Phosphate + H+  (cytosol)
   Genes: tmai:FVE67_08010

4. 2.7.1.35 (Plastidal), EC 2.7.1.-
   Pyridoxol + ATP <-> ADP + H+ + Pyridoxine phosphate  (cytosol)
   Genes: pmz:HMPREF0659_A6314

5. Rxnbwi-11.D, EC 2.7.1.35
   Pyridoxal + ATP <-> Pyridoxal phosphate + ADP + H+  (cytosol)
   Genes: pmz:HMPREF0659_A6314

6. 2.7.1.35 (Plastidal)
   PM + ATP <-> Pyridoxamine phosphate + ADP + H+  (cytosol)
   Genes: pmz:HMPREF0659_A6314

7. O-Phospho-4-hydroxy-L-threonine:2-oxoglutarate aminotransferase, EC 2.6.1.52
   4-(Phosphonooxy)-threonine + 2-Oxoglutarate <-> 2-Oxo-3-hydroxy-4-phosphobutanoate + L-Glutamate  (cytosol)
   Genes: pmz:HMPREF0659_A6813

8. 4-phospho-D-erythronate:NAD+ 2-oxidoreductase, EC 1.1.1.290
   4-Phosphoerythronate + NAD <-> 2-Oxo-3-hydroxy-4-phosphobutanoate + NADH + H+  (cytosol)

9. D-erythrose 4-phosphate:NAD+ oxidoreductase, EC 1.2.1.72
   H2O + NAD + D-Erythrose4-phosphate <-> 4-Phosphoerythronate + NADH + 2 H+  (cytosol)